Starch and Sucrose Metabolism in Klebsiella pneumoniae subsp. pneumoniae MGH 78578
Subsystem of iYL1228 (lolmomarchal/BMI_206_project), a genome-scale metabolic model of Klebsiella pneumoniae subsp. pneumoniae MGH 78578. It holds 5 reactions and 9 genes.

reaction | equation | compartment | EC | gene rule | PMID
__iYL1228__BGLK: beta-glucoside kinase | ATP + Cellobiose + H2O → ADP + D-Glucose 6-phosphate + D-Glucose + H+ | cytoplasm | - | KPN_02823 | -
__iYL1228__FFSD1r: beta-fructofuranosidase | H2O + Alpha,alpha'-Trehalose 6-phosphate ⇌ D-Fructose + D-Glucose 6-phosphate | cytoplasm | - | KPN_04085 | -
__iYL1228__SUCRtex: sucrose transport transport via diffusion (extracellular to periplasm) | Sucrose [extracellular] ⇌ Sucrose [periplasm] | several | - | KPN_00515 | -
__iYL1228__SUCptspp: sucrose transport via PEP:Pyr  (periplasm) | Phosphoenolpyruvate [cytoplasm] + Sucrose [periplasm] → Pyruvate [cytoplasm] + Sucrose 6-phosphate [cytoplasm] | several | - | KPN_00514 | -
__iYL1228__TREptspp: trehalose transport via PEP:Pyr PTS (periplasm) | Phosphoenolpyruvate [cytoplasm] + Trehalose [periplasm] → Pyruvate [cytoplasm] + Alpha,alpha'-Trehalose 6-phosphate [cytoplasm] | several | - | (KPN_02764 and KPN_04652 and KPN_02763 and KPN_02762) or KPN_04086 | -

Genes: KPN_02823, KPN_04085, KPN_00515, KPN_00514, KPN_02764, KPN_04652, KPN_02763, KPN_02762, KPN_04086